AGORA2 Streptococcus agalactiae LMG 14838, a genome-scale metabolic model of Streptococcus agalactiae LMG 14838: subsystems with one or two reactions

Benzoate degradation
1. 4-oxalocrotonate tautomerase, EC 5.3.2.6
   2-Hydroxymuconate ⇌ 4-Oxalocrotonate  (cytosol)
   Genes: SAG0137_RS24000
2. 4-carboxymuconolactone decarboxylase, EC 4.1.1.44
   2-Carboxy-2,5-dihydro-5-oxofuran-2-acetate + H+ → 5-Oxo-4,5-dihydrofuran-2-acetate + CO2  (cytosol)
   Genes: SAG0137_RS18755 or QOR44_RS02390 [WP_000660666.1]

Zeatin biosynthesis
1. 2-Isopentenyl-diphosphate:ATP delta2-isopentenyltransferase
   ATP + Dimethylallyl diphosphate + H+ ⇌ Isopentenyladenosine-5-triphosphate + Diphosphate  (cytosol)
   Genes: SAG0137_RS23655 or folP [WP_000690157.1]
2. 2-Isopentenyl-diphosphate:ADP delta2-isopentenyltransferase
   ADP + Dimethylallyl diphosphate + H+ ⇌ Isopnetenyladenosine-5-diphosphate + Diphosphate  (cytosol)
   Genes: SAG0137_RS23655 or folP [WP_000690157.1]

Toluene degradation
1. (3S)-3-Hydroxyacyl-CoA:NAD+ oxidoreductase
   (Hydroxymethylphenyl)succinyl-CoA + NAD+ ⇌ Benzoylsuccinyl-CoA + H+ + NADH  (cytosol)
   Genes: SAG0137_RS15510
2. 4-Carboxymethyl-4-methylbut-2-en-1,4-olide methylmutase
   4-Methylmuconolactone ⇌ 3-Methylmuconolactone  (cytosol)
   Genes: WP_001182532.1

Carbon fixation pathways in prokaryotes
1. 3-Hydroxypropionyl-CoA hydro-lyase
   3-hydroxypropanoyl-CoA(4-) ⇌ H2O + acryloyl-CoA(4-)  (cytosol)
   Genes: WP_000667365.1

Aminobenzoate degradation
1. 4-Nitrophenyl phosphate phosphohydrolase, EC 3.1.3.1, 3.1.3.2, 3.1.3.41
   4-nitrophenyl phosphate(2-) + H2O → H+ + phosphate + 4-Hydroxynitrobenzene, p-Nitrophenol  (cytosol)
   Genes: WP_000721268.1
2. Mandelonitrile benzaldehyde-lyase
   Benzaldehyde cyanohydrin ⇌ Benzaldehyde + hydrogen cyanide  (cytosol)
   Genes: WP_000934329.1

Plant polysaccharide degradation
1. UDP-apiose:apigenin 7-O-beta-D-glucoside 2-O-beta-D-apiofuranosyltransferase
   Apigenin 7-O-beta-D-glucoside + UDP-apiose ⇌ Apigenin 7-O-[beta-D-apiosyl-(1->2)-beta-D-glucoside] + H+ + UDP  (cytosol)
   Genes: SAG0137_RS18055
2. Digalacturonate hydrolase
   Digalacturonate + H2O ⇌ 2 D-Galacturonate  (cytosol)
   Genes: SAG0137_RS21940

N-glycan degradation
1. CMP-N-acetylneuraminate:alpha-N-acetylneuraminyl-2,3-beta-D-galactoside alpha-2,8-N-acetylneuraminyltransferase
   CMP-N-acetyl-beta-neuraminate(2-) + alpha-N-acetylneuraminosyl-(2->3)-beta-D-galactosyl-(1->4)-beta-D-glucosylceramide(1-) ⇌ CMP + GD3 + H+  (cytosol)
   Genes: SAG0137_RS13240
2. CMP-N-acetylneuraminate:alpha-N-acetylneuraminyl-2,3-beta-D-galactoside alpha-2,8-N-acetylneuraminyltransferase
   alpha-N-Acetylneuraminyl-2,3-beta-D-galactosyl-R + CMP-N-acetyl-beta-neuraminate(2-) ⇌ alpha-N-Acetylneuraminyl-2,8-alpha-N-acetylneuraminyl-2,3-beta-D- galactosyl-R + CMP + H+  (cytosol)
   Genes: SAG0137_RS13240

Ascorbate and aldarate metabolism
1. L-ascorbate 6-phosphate lactonase, EC 3.1.1.-
   L-ascorbate-6-phosphate + H2O → 3-keto-L-gulonate-6-phosphate + H+  (cytosol)
   Genes: SAG0137_RS21580
2. galactarate dehydratase, EC 4.2.1.42
   D-Galactarate → 5-Dehydro-4-deoxy-D-glucarate + H2O  (cytosol)
   Genes: WP_000134282.1 or SAG0137_RS16675 or SAG0137_RS17690

Biotin metabolism
1. biotin-carboxyl-carrier-protein:carbon-dioxide ligase (ADP-forming)
   Holocarboxylase (biotin covalent bound to Lys residue of apoC) + ATP + Bicarbonate → ADP + Carboxybiotin-carboxyl-carrier protein + H+ + phosphate  (cytosol)
   Genes: (unknown gene and SAG0137_RS17835 and SAG0137_RS17825 and SAG0137_RS19645) or WP_001084005.1
2. Biotin synthase, EC 2.8.1.6
   S-Adenosyl-L-methionine + Dethiobiotin + Sulfur → Biotin + 5-Deoxyadenosine + H+ + L-methionine  (cytosol)
   Genes: SAG0137_RS13075 or WP_000009965.1

Atrazine degradation
1. biuret amidohydrolase
   Biuret + H2O ⇌ Allophanate + Ammonium  (cytosol)
   Genes: SAG0137_RS17090 or SAG0137_RS21795 or def [WP_001272875.1] or WP_000594936.1
2. Biuret amidohydrolase
   Biuret + H2O + H+ ⇌ CO2 + Ammonium + Urea  (cytosol)
   Genes: WP_000594936.1 or def [WP_001272875.1] or SAG0137_RS17090 or SAG0137_RS21795

C5-branched dibasic acid metabolism
1. (3S)-citryl-CoA oxaloacetate-lyase (acetyl-CoA-forming)
   (3S)-Citryl-CoA ⇌ Acetyl-CoA + H+ + Oxaloacetate  (cytosol)
   Genes: WP_000134318.1 or SAG0137_RS16170
2. methyloxaloacetate carboxy-lyase (2-oxobutanoate-forming)
   2-Oxobutanoate + CO2 ⇌ H+ + Methyloxaloacetate  (cytosol)
   Genes: WP_000348826.1 or SAG0137_RS17135

Steroid metabolism
1. 3alpha,7alpha,24-trihydroxy-5beta-cholestanoyl-CoA oxidoreductase (NAD)
   25(S)-trihydroxycoprostanoyl-CoA + NAD+ ⇌ 3a,7a-Dihydroxy-5b-24-oxocholestanoyl-CoA + H+ + NADH  (cytosol)
   Genes: SAG0137_RS15510

tRNA Charging
1. glutamyl-tRNA reductase, EC 1.2.1.70
   L-Glutamyl-tRNA(Glu) + H+ + NADPH → L-Glutamate 1-semialdehyde + NADP+ + tRNA (Glu)  (cytosol)
2. Glutamyl-tRNA synthetase, EC 6.1.1.17
   ATP + L-glutamate + tRNA (Glu) → AMP + L-Glutamyl-tRNA(Glu) + Diphosphate  (cytosol)
   Genes: SAG0137_RS23095

Sphingolipid metabolism
1. Sphingomyelin Phosphodiesterase, EC 3.1.4.12
   H2O + sphingomyelin betaine → choline phosphate(1-) + N-acylsphingosine + H+  (cytosol)
   Genes: SAG0137_RS22025 or WP_000033933.1

Biosynthesis of siderophore group nonribosomal peptides
1. isochorismatase, EC 3.3.2.1
   H2O + Isochorismate → 2,3-Dihydro-2,3-dihydroxybenzoate + Pyruvate  (cytosol)
   Genes: WP_000128167.1 or SAG0137_RS15575 or WP_000158743.1

Lipopolysaccharide biosynthesis
1. 3-deoxy-manno-octulosonate cytidylyltransferase, EC 2.7.7.38
   CTP + 3-Deoxy-D-manno-2-octulosonate → CMP-3-deoxy-D-manno-octulosonate + Diphosphate  (cytosol)
   Genes: SAG0137_RS21885 or QOR44_RS09075 [WP_000664686.1]
2. dTDP-4-dehydrorhamnose reductase, reversible, EC 1.1.1.133
   dTDP-4-dehydro-6-deoxy-L-mannose(2-) + H+ + NADPH ⇌ dTDP-L-rhamnose + NADP+  (cytosol)
   Genes: SAG0137_RS16635 or SAG0137_RS16635

Histone phosphorylation
1. [Protein]-L-serine epimerase
   Protein serine ⇌ [Protein]-D-serine  (cytosol)
   Genes: racE [WP_000378351.1] or SAG0137_RS15850
2. ATP:protein-L-histidine N(pi)-phosphotransferase
   ATP + Protein histidine → ADP + H+ + Protein N-pros-phosphohistidine  (cytosol)
   Genes: WP_000047535.1 or SAG0137_RS21090

Limonene and pinene degradation
1. cis-2-Methyl-5-isopropylhexa-2,5-dienal dehydrogenase
   cis-2-Methyl-5-isopropylhexa-2,5-dienal + H2O + NAD+ ⇌ cis-2-Methyl-5-isopropylhexa-2,5-dienoic acid + 2 H+ + NADH  (cytosol)
   Genes: SAG0137_RS24125 or WP_000542446.1
2. trans-2-Methyl-5-isopropylhexa-2,5-dienal dehydrogenase
   H2O + NAD+ + trans-2-Methyl-5-isopropylhexa-2,5-dienal ⇌ 2 H+ + NADH + trans-2-Methyl-5-isopropylhexa-2,5-dienoic acid  (cytosol)
   Genes: SAG0137_RS24125 or WP_000542446.1

Primary amine metabolism
1. N-Methyl-2-oxoglutaramate methylamidohydrolase
   H2O + N-Methyl-2-oxoglutaramate ⇌ 2-Oxoglutarate + methylammonium  (cytosol)
   Genes: WP_000392202.1 or WP_000134095.1 or WP_000824618.1 or WP_000231320.1

Nitrogen metabolism
1. nitrate reductase NADPH, EC 1.7.1.3
   H+ + NADPH + Nitrate → H2O + NADP+ + Nitrite  (cytosol)
   Genes: SAG0137_RS23795

Unassigned
1. Oxaloacetate Decarboxylase, EC 1.1.1.38, 1.1.1.40, 4.1.1.-, 4.1.1.3
   H+ + Oxaloacetate → CO2 + Pyruvate  (cytosol)
   Genes: SAG0137_RS17135 or WP_000348826.1
2. ATP:(R)-Glycerate 3-Phosphotransferase Ec:2.7.1.31
   ATP + D-glycerate → 3-Phospho-D-glycerate + ADP + H+  (cytosol)
   Genes: SAG0137_RS19820 or SAG0137_RS0112355 or SAG0137_RS12885 or SAG0137_RS18265 or SAG0137_RS0112305 or WP_000869906.1

Cyanoamino acid metabolism
1. (Z)-phenylacetaldehyde-oxime hydro-lyase
   (Z)-Phenylacetaldehyde oxime ⇌ Benzyl cyanide + H2O  (cytosol)
   Genes: WP_000625941.1 or SAG0137_RS15455 or WP_000369171.1

Oxidative phosphorylation
1. Inorganic Diphosphatase, EC 3.6.1.1
   H2O + Diphosphate → H+ + 2 phosphate  (cytosol)
   Genes: SAG0137_RS16770 or WP_000036015.1

Lipoate metabolism
1. RE1944, EC 2.3.1.65
   ATP + Lipoate ⇌ lipoyl-AMP(1-) + Diphosphate  (cytosol)
   Genes: SAG0137_RS19400 or SAG0137_RS24105

Selenoamino acid metabolism
1. Se-Adenosylselenohomocysteine Hydrolase, EC 3.3.1.1
   H2O + Se-Adenosylselenohomocysteine → Adenosine + Selenohomocysteine  (cytosol)
   Genes: WP_000128167.1 or WP_000158743.1 or SAG0137_RS15575
2. Selenate Adenylyltransferase, EC 2.7.7.4
   ATP + H+ + selenate → Adenylylselenate + Diphosphate  (cytosol)
   Genes: WP_000802346.1

ROS detoxification
1. Superoxide Dismutase, EC 1.15.1.1
   2 H+ + 2 superoxide → Hydrogen peroxide + O2  (cytosol)
   Genes: SAG0137_RS19845
2. hydrogen peroxide reductase (thioredoxin), EC 1.11.1.7
   Hydrogen peroxide + Reduced thioredoxin → 2 H2O + Oxidized thioredoxin  (cytosol)
   Genes: SAG0137_RS15290

Taurine and hypotaurine metabolism
1. Hypotaurine:NAD+ Oxidoreductase
   H2O + Hypotaurine + NAD+ ⇌ H+ + NADH + Taurine  (cytosol)
   Genes: WP_000043887.1
2. L-arginine:taurine amidinotransferase
   L-arginine + Taurine ⇌ Ornithine + Taurocyamine  (cytosol)
   Genes: SAG0137_RS20955 or SAG0137_RS14890 or SAG0137_RS21625 or fsa [WP_000873297.1]

Others
1. triphosphoribosyl-dephospho-CoA synthase
   ATP + Dephospho-CoA + H+ ⇌ Adenine + 2-(5-triphosphoribosyl)-3-dephospho-CoA  (cytosol)
   Genes: SAG0137_RS15920 or upp [WP_000514490.1] or SAG0137_RS16935 or QOR44_RS02145 [WP_000156042.1]
2. Peptide-methionine thioredoxin-disulfide S-oxidoreductase
   H2O + Peptide-L-methionine + Oxidized thioredoxin ⇌ Peptide-L-methionine (R)-S-oxide + Reduced thioredoxin  (cytosol)
   Genes: SAG0137_RS19290

CoA catabolism
1. ATP:Pantothenate 4-Phosphotransferase, EC 2.7.1.33
   N-[(R)-pantothenoyl]-L-cysteinate + ATP ⇌ N-((R)-4-Phosphopantothenoyl)-L-cysteine + ADP + H+  (cytosol)
   Genes: SAG0137_RS19200

Bile acid synthesis
1. Alcohol Dehydrogenase Bile Acid Biosynthesis
   NAD+ + 5beta-cholestane-3alpha,7alpha,26-triol ⇌ H+ + NADH + 3alpha,7alpha-dihydroxy-5beta-cholestan-26-al  (cytosol)
   Genes: QOR44_RS07990 [WP_001200719.1] or SAG0137_RS14070 or SAG0137_RS14075